Amino sugar and nucleotide sugar metabolism in Campylobacter jejuni subsp. jejuni serotype HS21 (strain M1 / 99/308)
Subsystem of Path2Models BMID000000142198, a genome-scale metabolic model of Campylobacter jejuni subsp. jejuni serotype HS21 (strain M1 / 99/308). It holds 24 reactions and 22 genes.
The model assigns no subsystems; reactions are grouped by the KEGG pathway of their KEGG reaction, so a group may be only a fragment of its pathway. Arrows are two-way because the pipeline did not curate directions.

1. UTP:alpha-D-glucose-1-phosphate uridylyltransferase (MNXR37123_i), EC 2.7.7.9
   H(+) + diphosphate(3-) + UDP-D-glucose(2-) <=> H(+) + UTP (3-) + alpha-D-glucose 1-phosphate(2-)  (intracellular)
   Genes: CJM1_1477

2. alpha-D-Glucose 1-phosphate 1,6-phosphomutase (MNXR34277_i), EC 5.4.2.10, 5.4.2.2, 5.4.2.5, 5.4.2.6, 5.4.2.8
   alpha-D-glucose 6-phosphate(2-) <=> alpha-D-glucose 1-phosphate(2-)  (intracellular)
   Genes: CJM1_1364

3. CTP:alpha-D-glucose-1-phosphate cytidylyltransferase (MNXR33817_i), EC 2.7.7.33
   H(+) + diphosphate(3-) + CDP-D-glucose(2-) <=> H(+) + CTP(3-) + alpha-D-glucose 1-phosphate(2-)  (intracellular)
   Genes: CJM1_1380

4. CTP:pseudaminate cytidylyltransferase (MNXR19045_i), EC 2.7.7.81, 2.7.7.-
   H(+) + diphosphate(3-) + CMP-pseudaminate <=> pseudaminate + CTP(3-)  (intracellular)
   Genes: CJM1_1283

5. phosphoenolpyruvate:2,4-bis(acetylamino)-2,4,6-trideoxy-beta-L-altropyranose transferase (phosphate-hydrolysing, 2,7-acetylamino-transfering, 2-carboxy-2-oxoethyl-forming) (MNXR19043_i), EC 2.5.1.97
   H2O + 2,4-diacetamido-2,4,6-trideoxy-beta-L-altrose + phosphoenolpyruvate <=> pseudaminate + phosphate  (intracellular)
   Genes: CJM1_1290

6. UTP:N-acetyl-alpha-D-glucosamine-1-phosphate uridylyltransferase (MNXR5200_i), EC 2.7.7.23
   H(+) + diphosphate(3-) + UDP-N-acetyl-alpha-D-glucosamine(2-) <=> H(+) + UTP (3-) + N-acetyl-alpha-D-glucosamine 1-phosphate(2-)  (intracellular)
   Genes: CJM1_0794

7. Acetyl-CoA:D-glucosamine-1-phosphate N-acetyltransferase (MNXR2417_i), EC 2.3.1.157
   H(+) + CoA + N-acetyl-alpha-D-glucosamine 1-phosphate(2-) <=> acetyl-CoA(4-) + alpha-D-glucosamine 1-phosphate(1-)  (intracellular)
   Genes: CJM1_0794

8. acetyl-CoA:UDP-4-amino-4,6-dideoxy-N-acetyl-beta-L-altrosamine 4-N-acetyltransferase (MNXR61241_i), EC 2.3.1.202
   H(+) + CoA + UDP-2,4-diacetamido-2,4,6-trideoxy-beta-L-altrose <=> acetyl-CoA(4-) + UDP-4-amino-4,6-dideoxy-N-acetyl-beta-L-altrosamine  (intracellular)
   Genes: CJM1_1285 or CJM1_1286

9. UDP-4-amino-4,6-dideoxy-N-acetyl-beta-L-altrosamine:2-oxoglutarate aminotransferase (MNXR61237_i), EC 2.6.1.92
   2-oxoglutarate + UDP-4-amino-4,6-dideoxy-N-acetyl-beta-L-altrosamine <=> UDP-2-acetamido-2,6-dideoxy-beta-L-arabino-hex-4-ulose + L-glutamate  (intracellular)
   Genes: CJM1_1276

10. UDP-N-acetylglucosamine hydro-lyase (inverting; UDP-2-acetamido-2,6-dideoxy-beta-L-arabino-hexos-4-ulose-forming) (MNXR13250_i), EC 4.2.1.115
   UDP-N-acetyl-alpha-D-glucosamine(2-) <=> UDP-2-acetamido-2,6-dideoxy-beta-L-arabino-hex-4-ulose + H2O  (intracellular)
   Genes: CJM1_1275

11. L-glutamine:D-fructose-6-phosphate isomerase (deaminating) (MNXR37162_i), EC 2.6.1.16
   L-glutamine zwitterion + beta-D-fructofuranose 6-phosphate(2-) <=> 2-ammonio-2-deoxy-D-glucopyranose 6-phosphate(1-) + L-glutamate  (intracellular)
   Genes: CJM1_1326 or CJM1_1029

12. D-Glucosamine 1-phosphate 1,6-phosphomutase (MNXR4183_i), EC 5.4.2.10, 5.4.2.2
   alpha-D-glucosamine 1-phosphate(1-) <=> 2-ammonio-2-deoxy-D-glucopyranose 6-phosphate(1-)  (intracellular)
   Genes: CJM1_0338

13. D-glucosamine-6-phosphate aminohydrolase (ketol isomerizing) (MNXR37125_i), EC 3.5.99.6
   H2O + 2-ammonio-2-deoxy-D-glucopyranose 6-phosphate(1-) <=> NH4(+) + beta-D-fructofuranose 6-phosphate(2-)  (intracellular)
   Genes: CJM1_1029 or CJM1_1326

14. alpha-D-Glucose 6-phosphate ketol-isomerase (MNXR35757_i), EC 5.3.1.9
   beta-D-fructofuranose 6-phosphate(2-) <=> alpha-D-glucose 6-phosphate(2-)  (intracellular)
   Genes: CJM1_1476

15. UDP-2-acetamido-3-amino-2,3-dideoxy-alpha-D-glucuronate:2-oxoglutarate aminotransferase (MNXR61391_i), EC 2.6.1.-, 2.6.1.98
   2-oxoglutarate + UDP-2-acetamido-3-amino-2,3-dideoxy-alpha-D-glucuronate <=> UDP-2-acetamido-2-deoxy-alpha-D-ribo-hex-3-uluronate + L-glutamate  (intracellular)
   Genes: CJM1_0483

16. D-mannose 6-phosphate 1,6-phosphomutase (MNXR4351_i), EC 5.4.2.8
   alpha-D-mannose 1-phosphate(2-) <=> D-mannopyranose 6-phosphate(2-)  (intracellular)
   Genes: CJM1_1364

17. UDP-glucose 4-epimerase (MNXR55998_i), EC 5.1.3.2
   UDP-D-glucose(2-) <=> UDP-alpha-D-galactose  (intracellular)
   Genes: CJM1_1109 or CJM1_1384

18. Phosphoenolpyruvate:UDP-N-acetyl-D-glucosamine 1-carboxyvinyl-transferase (MNXR55980_i), EC 2.5.1.7
   UDP-N-acetyl-alpha-D-glucosamine(2-) + phosphoenolpyruvate <=> UDP-N-acetyl-3-O-(1-carboxylatovinyl)-alpha-D-glucosamine + phosphate  (intracellular)
   Genes: CJM1_0830

19. UDP-N-acetylmuramate:NADP+ oxidoreductase (MNXR56251_i), EC 1.1.1.158
   H(+) + NADH(2-) + UDP-N-acetyl-3-O-(1-carboxylatovinyl)-alpha-D-glucosamine <=> UDP-N-acetyl-alpha-D-muramate + NAD(+)  (intracellular)
   Genes: CJM1_1622

20. UDP-glucose:NAD+ 6-oxidoreductase (MNXR24865_i), EC 1.1.1.22
   H2O + UDP-D-glucose(2-) + 2 NAD(+) <=> 3 H(+) + 2 NADH(2-) + UDP-alpha-D-glucuronate(3-)  (intracellular)
   Genes: CJM1_1385

21. CDP-4-dehydro-3,6-dideoxy-D-glucose:NAD+ 3-oxydoreductase (MNXR15326_i), EC 1.17.1.1
   H(+) + NADH(2-) + CDP-4-dehydro-6-deoxy-D-glucose(2-) <=> CDP-4-dehydro-3,6-dideoxy-D-glucose(2-) + H2O + NAD(+)  (intracellular)
   Genes: CJM1_1379

22. CDP-4-dehydro-3,6-dideoxy-D-glucose:NADP+ 3-oxydoreductase (MNXR15327_i), EC 1.17.1.1
   H(+) + CDP-4-dehydro-6-deoxy-D-glucose(2-) + NADPH <=> CDP-4-dehydro-3,6-dideoxy-D-glucose(2-) + H2O + NADP(+)  (intracellular)
   Genes: CJM1_1379

23. UDP-N-acetylmuramate:NADP+ oxidoreductase (MNXR55988_i), EC 1.1.1.158
   H(+) + UDP-N-acetyl-3-O-(1-carboxylatovinyl)-alpha-D-glucosamine + NADPH <=> NADP(+) + UDP-N-acetyl-alpha-D-muramate  (intracellular)
   Genes: CJM1_1622

24. UDP-2,4-bis(acetamido)-2,4,6-trideoxy-beta-L-altropyranose hydrolase (MNXR61238_i), EC 3.6.1.57
   H2O + UDP-2,4-diacetamido-2,4,6-trideoxy-beta-L-altrose <=> H(+) + UDP + 2,4-diacetamido-2,4,6-trideoxy-beta-L-altrose  (intracellular)
   Genes: CJM1_1284

Genes: CJM1_1476, CJM1_1364, CJM1_1477, CJM1_1385, CJM1_1109, CJM1_1384, CJM1_1326, CJM1_1029, CJM1_1380, CJM1_0794, CJM1_0338, CJM1_0830, CJM1_1622, CJM1_1379, CJM1_1275, CJM1_1276, CJM1_1285, CJM1_1286, CJM1_1284, CJM1_1290, CJM1_1283, CJM1_0483